Geraniol degradation in Lactiplantibacillus plantarum
Subsystem of Lactobacillus plantarum strain XJ25 (Tjmoutinho/Lactobacillus), a genome-scale metabolic model of Lactiplantibacillus plantarum. It holds 3 reactions and 1 gene.
The model file names no subsystems; reactions are grouped by the subsystem or pathway that their identifiers have in BiGG, VMH, KEGG or MetaCyc, so a group may be only a fragment of its pathway.

1. rxn07875, EC 1.2.1.-, 1.2.1.86
   H2O + NAD + Geranial <-> NADH + 2 H+ + Geranic acid  (cytosol)
   Genes: 1590_._290_._peg_._2354

2. rxn07876, EC 1.2.1.-
   H2O + NAD + (R)-(+)-Citronellal <-> NADH + 2 H+ + Citronellate  (cytosol)
   Genes: 1590_._290_._peg_._2354

3. rxn07885, EC 1.2.1.-
   H2O + NAD + (S)-(-)-Citronellal <-> NADH + 2 H+ + Citronellate  (cytosol)
   Genes: 1590_._290_._peg_._2354